ROS detoxification in Serratia sp FGI94
Subsystem of AGORA2 Serratia sp FGI94, a genome-scale metabolic model of Serratia sp FGI94, version 2.01. It holds 3 reactions and 6 genes.

- 2 proton + 2 superoxide => Hydrogen peroxide + O2 in the cytosol. Superoxide Dismutase (EC 1.15.1.1), encoded by Serratia_sp_FGI94__.RAST.CDS.33 or Serratia_sp_FGI94__.RAST.CDS.2043 or Serratia_sp_FGI94__.RAST.CDS.2056.
- Hydrogen peroxide + Reduced thioredoxin => 2 Water + Oxidized thioredoxin in the cytosol. hydrogen peroxide reductase (thioredoxin) (EC 1.11.1.7), encoded by Serratia_sp_FGI94__.RAST.CDS.126.
- 2 Hydrogen peroxide => 2 Water + O2 in the cytosol. Hydrogen-Peroxide:Hydrogen-Peroxide Oxidoreductase Ec:1.11.1.6, encoded by Serratia_sp_FGI94__.RAST.CDS.1987 or Serratia_sp_FGI94__.RAST.CDS.3074.